A KEGG organism pathway
Organism: Cronobacter malonaticus CMCC45402 (Prokaryotes > Bacteria > Enterobacteria > Cronobacter)
Projected from a reference pathway through KEGG orthologs, so not all of it need apply to this organism.

Reactions:
- O-1-Alk-1-enyl-2-acyl-sn-glycero-3-phosphoethanolamine => 1-(1-Alkenyl)-sn-glycero-3-phosphoethanolamine. O-1-Alk-1-enyl-2-acyl-sn-glycero-3-phosphoethanolamine + H2O <=> 1-(1-Alkenyl)-sn-glycero-3-phosphoethanolamine + Carboxylate (R07379, EC 3.1.1.4). Catalysed by phospholipase A1/A2: P262_05457.
- 1-Radyl-2-acyl-sn-glycero-3-phosphocholine => 1-Organyl-2-lyso-sn-glycero-3-phosphocholine. 1-Radyl-2-acyl-sn-glycero-3-phosphocholine + H2O <=> 1-Organyl-2-lyso-sn-glycero-3-phosphocholine + Carboxylate (R07387, EC 3.1.1.4). Catalysed by phospholipase A1/A2: P262_05457.

Name of this pathway: Ether lipid metabolism - Cronobacter malonaticus CMCC45402
KEGG pathway csi00565
Class: Metabolism > Lipid metabolism
